One subsystem of 407148.6 (emmamglass/Bacterial_Pathogens_GENRE_Database), a genome-scale metabolic model of Campylobacter jejuni subsp. jejuni 81116: 19 reactions and 22 genes.
The model file names no subsystems; reactions are grouped by the subsystem or pathway that their identifiers have in BiGG, VMH, KEGG or MetaCyc, so a group may be only a fragment of its pathway.
Identifiers like cjx:BN867_11490 are KEGG genes, often of other species, which seem to stand in for this genome's matching genes.

1. D-Glycero-Alpha-D-Manno-Heptose 1,7-Bisphosphate 7-Phosphohydrolase, EC 3.1.3.83
   (5R)-5-[(1R)-1-hydroxy-2-(phosphonatooxy)ethyl]-1-O-phosphonato-alpha-D-lyxopyranose + H2O ⇌ 1-O-phosphonato-D-glycero-alpha-D-manno-heptopyranose + Phosphate  (cytosol)
   Genes: cjx:BN867_11490

2. sedoheptulose 7-phosphate isomerase, EC 5.3.1.28
   Sedoheptulose7-phosphate ⇌ D-Glycero-D-manno-heptose7-phosphate  (cytosol)
   Genes: cju:C8J_1095

3. D-glycero-D-manno-heptose 7-phosphate kinase, EC 2.7.1.167
   ATP + D-Glycero-D-manno-heptose7-phosphate ⇌ ADP + H+ + D-Glycero-D-manno-heptose1-7-bisphosphate  (cytosol)
   Genes: cju:C8J_1096

4. D-Glycero-Beta-D-Manno-Heptose 1,7-Bisphosphate 7-Phosphohydrolase, EC 3.1.3.82
   D-Glycero-D-manno-heptose1-7-bisphosphate + H2O ⇌ D-Glycero-D-manno-heptose1-phosphate + Phosphate  (cytosol)
   Genes: cjx:BN867_11490

5. D-glycero-D-manno-hepose 1-phosphate adenyltransferase, EC 2.7.7.70
   ATP + D-Glycero-D-manno-heptose1-phosphate → PPi + ADP-D-glycero-D-manno-heptose  (cytosol)
   Genes: cju:C8J_1096

6. ADP-D-glycero-D-manno-heptose 6-epimerase, EC 5.1.3.20
   ADP-D-glycero-D-manno-heptose ⇌ ADP-L-glycero-D-manno-heptose  (cytosol)
   Genes: cju:C8J_1097

7. D-glycero-alpha-D-manno-heptose 7-phosphate aldose-ketose-isomerase, EC 5.3.1.28
   Sedoheptulose7-phosphate ⇌ (5R)-5-[(1R)-1-hydroxy-2-(phosphonatooxy)ethyl]-alpha-D-lyxopyranose  (cytosol)
   Genes: cju:C8J_1095

8. Udp-2,3-Diacylglucosamine Pyrophosphatase, EC 3.6.1.54
   H2O + UDP-2,3-bis(3-hydroxytetradecanoyl)glucosamine → 2 H+ + UMP + Lipid X  (cytosol)
   Genes: cje:Cj0286c

9. Udp-2,3-Bis(3-Hydroxytetradecanoyl)Glucosamine:2,3-Bis-(3-Hydroxytetradecanoyl)-Alpha-D-Glucosaminyl-1-Phosphate 2,3-Bis(3-Hydroxytetradecanoyl)-Glucosaminyltransferase, EC 2.4.1.182
   UDP-2,3-bis(3-hydroxytetradecanoyl)glucosamine + Lipid X ⇌ Lipid A disaccharide + UDP  (cytosol)
   Genes: chw:A2J15_007015 or bacc:BRDCF_p905 or cje:Cj0288c or cju:C8J_0264

10. Lipid-A 4'-Kinase, EC 2.7.1.130
   ATP + Lipid A disaccharide ⇌ ADP + H+ + Lipid IV(A)  (cytosol)
   Genes: cju:C8J_0762

11. Cmp-3-Deoxy-D-Manno-Oct-2-Ulosonate:Lipid Iva 3-Deoxy-D-Manno-Oct-2-Ulosonate Transferase, EC 2.4.99.12
   Lipid IV(A) + CMP-KDO ⇌ KDO-lipid IV(A) + CMP + H+  (cytosol)
   Genes: cju:C8J_0674 or ntn:D5366_02860 or hhl:Halha_2401

12. Cmp-3-Deoxy-D-Manno-Oct-2-Ulosonate:(Kdo)-Lipid Iva 3-Deoxy-D-Manno-Oct-2-Ulosonate Transferase, EC 2.4.99.13
   CMP-KDO + KDO-lipid IV(A) ⇌ kdo2-lipid iva + CMP + H+  (cytosol)
   Genes: cju:C8J_0674 or ntn:D5366_02860 or hhl:Halha_2401

13. LAUROYLACYLTRAN-RXN, EC 2.3.1.-, 2.3.1.241
   kdo2-lipid iva + Dodecanoyl-ACP ⇌ Lauroyl-KDO2-lipid IV(A) + ACP  (cytosol)
   Genes: cju:C8J_1074

14. (R)-3-Hydroxytetradecanoly-[Acyl-Carrier-Protein]:Udp-N-Acetyl-Glucosamine 3-O-(3-Hydroxytetradecanoyl)Transferase, EC 2.3.1.129
   HMA + UDP-N-acetylglucosamine + H+ ⇌ UDP-3-O-(beta-hydroxymyristoyl)-N-acetylglucosamine + ACP  (cytosol)
   Genes: cje:Cj0274 or bdz:DOM22_13965

15. LpxC deacetylase, EC 3.5.1.108
   H2O + UDP-3-O-(beta-hydroxymyristoyl)-N-acetylglucosamine ⇌ Acetate + UDP-3-O-(beta-hydroxymyristoyl)-D-glucosamine  (cytosol)
   Genes: bhp:BHAMNSH16_10135 or cju:C8J_0125

16. (3R)-3-Hydroxymyristoyl-[Acyl-Carrier Protein]:Udp-3-O-[(3R)-3-Hydroxymyristoyl]-Alpha-D-Glucosamine N-Acetyltransferase, EC 2.3.1.191
   UDP-2,3-bis(3-hydroxytetradecanoyl)glucosamine + ACP ⇌ UDP-3-O-(beta-hydroxymyristoyl)-D-glucosamine + HMA  (cytosol)
   Genes: cju:C8J_0538

17. 2-Dehydro-3-deoxy-D-octonate-8-phosphate, EC 2.5.1.55, 4.1.2.16
   H2O + Phosphoenolpyruvate + D-Arabinose5-phosphate → Phosphate + 3-Deoxy-D-manno-octulosonate8-phosphate  (cytosol)
   Genes: cju:C8J_0359

18. 3-Deoxy-Manno-Octulosonate-8-Phosphatase, EC 3.1.3.45
   3-Deoxy-D-manno-octulosonate8-phosphate + H2O → Phosphate + KDO  (cytosol)
   Genes: cju:C8J_0606

19. CTP:3-deoxy-D-manno-octulosonate cytidylyltransferase, EC 2.7.7.38
   CTP + KDO → CMP-KDO + PPi + H+  (cytosol)
   Genes: cju:C8J_0764

Genes: cju:C8J_0606, cju:C8J_1074, cju:C8J_0674, ntn:D5366_02860, hhl:Halha_2401, chw:A2J15_007015, bacc:BRDCF_p905, cje:Cj0288c, cju:C8J_0264, cjx:BN867_11490, cju:C8J_1095, cje:Cj0274, bdz:DOM22_13965, cju:C8J_0538, bhp:BHAMNSH16_10135, cju:C8J_0125, cje:Cj0286c, cju:C8J_1097, cju:C8J_0762, cju:C8J_0764, cju:C8J_0359, cju:C8J_1096

Subsystem: Lipopolysaccharide biosynthesis